A KEGG organism pathway
Organism: Mycolicibacterium gadium (Prokaryotes > Bacteria > Actinomycetota > Mycolicibacterium) (part 2 of 3)
Derived from the reference map by orthology, which does not show that the pathway is active here.

## Further reactions
  2-Oxo-2,3-dihydrofuran-5-acetate <=> 3-Oxoadipate. 2-Oxo-2,3-dihydrofuran-5-acetate + H2O <=> 3-Oxoadipate (R02991, EC 3.1.1.24). Catalysed by 3-oxoadipate enol-lactonase: MGAD_03580, MGAD_47840; 3-oxoadipate enol-lactonase / 4-carboxymuconolactone decarboxylase: MGAD_12740.
  Anthranilate <=> Catechol. Anthranilate + Oxygen + NADH + H+ <=> Catechol + Ammonia + CO2 + NAD+ (R00823, EC 1.14.12.1). Catalysed by anthranilate 1,2-dioxygenase large subunit: MGAD_32110; anthranilate 1,2-dioxygenase small subunit: MGAD_32100.
  Anthranilate <=> Catechol. Anthranilate + Oxygen + NADPH + H+ <=> Catechol + Ammonia + CO2 + NADP+ (R00825, EC 1.14.12.1). Catalysed by anthranilate 1,2-dioxygenase large subunit: MGAD_32110; anthranilate 1,2-dioxygenase small subunit: MGAD_32100.
  (Z)-But-2-ene-1,2,3-tricarboxylate <=> (2S,3R)-3-Hydroxybutane-1,2,3-tricarboxylate. (2S,3R)-3-Hydroxybutane-1,2,3-tricarboxylate <=> (Z)-But-2-ene-1,2,3-tricarboxylate + H2O (R04425, EC 4.2.1.99). Catalysed by aconitate hydratase A / 2-methylisocitrate dehydratase: acnA.
  Acetaldehyde <=> Acetate. Acetaldehyde + NAD+ + H2O <=> Acetate + NADH + H+ (R00710, EC 1.2.1.3). Catalysed by aldehyde dehydrogenase (NAD+): MGAD_06950, MGAD_11850, MGAD_17040, MGAD_17560, MGAD_19630, MGAD_21030, MGAD_21440, MGAD_32370, MGAD_33960, MGAD_36190, MGAD_44440, MGAD_45570, MGAD_50490, MGAD_51170, MGAD_57290.
  Acetaldehyde <=> Acetate. Acetaldehyde + NADP+ + H2O <=> Acetate + NADPH + H+ (R00711, EC 1.2.1.-). Catalysed by aldehyde dehydrogenase: MGAD_38620, MGAD_48850.
  Glycolate <=> Glyoxylate. Glycolate + Oxygen <=> Glyoxylate + Hydrogen peroxide (R00475, EC 1.1.3.15). Catalysed by glycolate dehydrogenase FAD-linked subunit: MGAD_54390.
  Glycolate <=> Glyoxylate. Glycolate + Acceptor <=> Glyoxylate + Reduced acceptor (R00476, EC 1.1.99.14). Catalysed by glycolate dehydrogenase FAD-linked subunit: MGAD_54390.
  Succinate + 2-Hydroxy-2,4-pentadienoate <=> 2-Hydroxy-6-oxonona-2,4-diene-1,9-dioate. 2-Hydroxy-2,4-pentadienoate + Succinate <=> 2-Hydroxy-6-oxonona-2,4-diene-1,9-dioate + H2O (R02603, EC 3.7.1.14). Catalysed by 2-hydroxy-6-oxonona-2,4-dienedioate hydrolase: MGAD_31800, MGAD_56240, MGAD_57110.
  (S)-Malate <=> Glyoxylate. (S)-Malate + CoA <=> Acetyl-CoA + H2O + Glyoxylate (R00472, EC 2.3.3.9). Catalysed by malate synthase: glcB (MGAD_07620).
  Pyruvate <=> Phosphoenolpyruvate. ATP + Pyruvate <=> ADP + Phosphoenolpyruvate (R00200, EC 2.7.1.40). Catalysed by pyruvate kinase: pyk (MGAD_05000), MGAD_30950.
  Phosphoenolpyruvate <=> Enolpyruvoyl-2-diphospho-5'-guanosine. Phosphoenolpyruvate + GTP <=> Enolpyruvoyl-2-diphospho-5'-guanosine + Diphosphate (R12646, EC 2.7.7.105). Catalysed by 2-phospho-L-lactate/phosphoenolpyruvate guanylyltransferase: cofC.
  Enolpyruvoyl-2-diphospho-5'-guanosine + 7,8-Didemethyl-8-hydroxy-5-deazariboflavin <=> Dehydro coenzyme F420-0. Enolpyruvoyl-2-diphospho-5'-guanosine + 7,8-Didemethyl-8-hydroxy-5-deazariboflavin <=> GMP + Dehydro coenzyme F420-0 (R12648, EC 2.7.8.28). Catalysed by LPPG:FO 2-phospho-L-lactate transferase: cofD.
  Dehydro coenzyme F420-0 <=> Coenzyme F420-0. Coenzyme F420-0 + FMN <=> Dehydro coenzyme F420-0 + Reduced FMN (R12720, EC 1.3.8.17). Catalysed by dehydro coenzyme F420 reductase / coenzyme F420-0:L-glutamate ligase / coenzyme F420-1:gamma-L-glutamate ligase: fbiB.
  Pyruvate <=> Acetyl-CoA. Pyruvate + CoA + NAD+ <=> Acetyl-CoA + CO2 + NADH + H+ (R00209, EC 1.2.1.104). Catalysed by pyruvate dehydrogenase E1 component subunit alpha: pdhA (MGAD_22510); pyruvate dehydrogenase E1 component subunit beta: acoB (MGAD_22520); pyruvate dehydrogenase E1 component: aceE (MGAD_02990); dihydrolipoyl dehydrogenase: lpdA (MGAD_48890); pyruvate dehydrogenase E2 component (dihydrolipoyllysine-residue acetyltransferase): MGAD_04180, MGAD_22530.
  Pyruvate + Succinate semialdehyde <=> 2,4-Dihydroxyhept-2-enedioate. Succinate semialdehyde + Pyruvate <=> 2,4-Dihydroxyhept-2-enedioate (R01647, EC 4.1.2.52). Catalysed by 4-hydroxy-2-oxoheptanedioate aldolase: MGAD_16910, MGAD_20670.
  Succinate semialdehyde <=> Succinate. Succinate semialdehyde + NAD+ + H2O <=> Succinate + NADH + H+ (R00713, EC 1.2.1.16). Catalysed by succinate-semialdehyde dehydrogenase / glutarate-semialdehyde dehydrogenase: MGAD_32980, MGAD_50850.
  Succinate semialdehyde <=> Succinate. Succinate semialdehyde + NADP+ + H2O <=> Succinate + NADPH + H+ (R00714, EC 1.2.1.16, 1.2.1.79). Catalysed by succinate-semialdehyde dehydrogenase / glutarate-semialdehyde dehydrogenase: MGAD_32980, MGAD_50850.
  (S)-3-Hydroxybutanoyl-CoA <=> Acetoacetyl-CoA. (S)-3-Hydroxybutanoyl-CoA + NADP+ <=> Acetoacetyl-CoA + NADPH + H+ (R01976, EC 1.1.1.157). Catalysed by 3-hydroxybutyryl-CoA dehydrogenase: MGAD_48950.
  Oxaloacetate <=> Phosphoenolpyruvate. GTP + Oxaloacetate <=> GDP + Phosphoenolpyruvate + CO2 (R00431, EC 4.1.1.32). Catalysed by phosphoenolpyruvate carboxykinase (GTP): pckG (MGAD_45340).
  Oxaloacetate <=> Phosphoenolpyruvate. ITP + Oxaloacetate <=> IDP + Phosphoenolpyruvate + CO2 (R00726, EC 4.1.1.32). Catalysed by phosphoenolpyruvate carboxykinase (GTP): pckG.
  Adipyl-CoA <=> 5-Carboxy-2-pentenoyl-CoA. Adipyl-CoA + FAD <=> 5-Carboxy-2-pentenoyl-CoA + FADH2 (R06943, EC 1.3.99.-). Catalysed by acyl-CoA dehydrogenase: MGAD_19920.
  L-Glutamate <=> L-Glutamine. 2 L-Glutamate + NADP+ <=> L-Glutamine + 2-Oxoglutarate + NADPH + H+ (R00114, EC 1.4.1.13). Catalysed by glutamate synthase (NADPH) large chain: MGAD_04980, MGAD_41200; glutamate synthase (NADPH) small chain: MGAD_04990, gltD.
  L-Glutamate <=> 2-Oxoglutarate. L-Glutamate + NAD+ + H2O <=> 2-Oxoglutarate + Ammonia + NADH + H+ (R00243, EC 1.4.1.2). Catalysed by glutamate dehydrogenase: gdh_2 (MGAD_58100).
  2-Oxoglutarate <=> Succinyl-CoA. 2-Oxoglutarate + CoA + NAD+ <=> Succinyl-CoA + CO2 + NADH + H+ (R08549, EC 1.2.1.105). Catalysed by dihydrolipoyl dehydrogenase: lpdA; multifunctional 2-oxoglutarate metabolism enzyme: kgd (MGAD_54240).
  L-Glutamate <=> 4-Aminobutanoate. L-Glutamate <=> 4-Aminobutanoate + CO2 (R00261, EC 4.1.1.15). Catalysed by glutamate decarboxylase: MGAD_26810.
  4-Aminobutanoate <=> Succinate semialdehyde. 4-Aminobutanoate + 2-Oxoglutarate <=> Succinate semialdehyde + L-Glutamate (R01648, EC 2.6.1.19). Catalysed by 4-aminobutyrate aminotransferase / (S)-3-amino-2-methylpropionate transaminase / 5-aminovalerate transaminase: gabT.
  L-Glutamate <=> L-Glutamyl-tRNA(Glu). tRNA(Glu) + L-Glutamate + ATP <=> L-Glutamyl-tRNA(Glu) + Diphosphate + AMP (R05578, EC 6.1.1.17). Catalysed by glutamyl-tRNA synthetase: gltX_1 (MGAD_18250), gltX_2 (MGAD_39710).
  L-Glutamyl-tRNA(Glu) <=> (S)-4-Amino-5-oxopentanoate. L-Glutamyl-tRNA(Glu) + NADPH + H+ <=> (S)-4-Amino-5-oxopentanoate + tRNA(Glu) + NADP+ (R04109, EC 1.2.1.70). Catalysed by glutamyl-tRNA reductase: hemA (MGAD_49330).
  (S)-4-Amino-5-oxopentanoate <=> 5-Aminolevulinate. 5-Aminolevulinate <=> (S)-4-Amino-5-oxopentanoate (R02272, EC 5.4.3.8). Catalysed by glutamate-1-semialdehyde 2,1-aminomutase: hemL (MGAD_49490).
  5-Aminolevulinate <=> Porphobilinogen. 2 5-Aminolevulinate <=> Porphobilinogen + 2 H2O (R00036, EC 4.2.1.24). Catalysed by porphobilinogen synthase: hemB (MGAD_49360).
  Porphobilinogen <=> Hydroxymethylbilane. 4 Porphobilinogen + H2O <=> Hydroxymethylbilane + 4 Ammonia (R00084, EC 2.5.1.61). Catalysed by hydroxymethylbilane synthase: hemC (MGAD_49340).
  Hydroxymethylbilane <=> Uroporphyrinogen III. Hydroxymethylbilane <=> Uroporphyrinogen III + H2O (R03165, EC 4.2.1.75). Catalysed by uroporphyrinogen-III synthase: MGAD_45910; uroporphyrinogen III methyltransferase / synthase: hemD (MGAD_49350).
  Uroporphyrinogen III <=> Precorrin 2. 2 S-Adenosyl-L-methionine + Uroporphyrinogen III <=> 2 S-Adenosyl-L-homocysteine + Precorrin 2 (R03194, EC 2.1.1.107). Catalysed by uroporphyrin-III C-methyltransferase / precorrin-2 dehydrogenase / sirohydrochlorin ferrochelatase: cobA (MGAD_16220); uroporphyrinogen III methyltransferase / synthase: hemD.
  Precorrin 2 <=> Sirohydrochlorin. Precorrin 2 + NAD+ <=> Sirohydrochlorin + NADH + H+ (R03947, EC 1.3.1.76). Catalysed by uroporphyrin-III C-methyltransferase / precorrin-2 dehydrogenase / sirohydrochlorin ferrochelatase: cobA.
  Isocitrate <=> Glyoxylate. Isocitrate <=> Succinate + Glyoxylate (R00479, EC 4.1.3.1). Catalysed by isocitrate/methylisocitrate lyase: aceA_1 (MGAD_09210), aceA_2 (MGAD_48940).
  3-Phospho-D-glycerate <=> 3-Phosphonooxypyruvate. 3-Phospho-D-glycerate + NAD+ <=> 3-Phosphonooxypyruvate + NADH + H+ (R01513, EC 1.1.1.95). Catalysed by D-3-phosphoglycerate dehydrogenase / 2-oxoglutarate reductase: serA (MGAD_18310), MGAD_20650, serA2 (MGAD_27610).
  D-Fructose 6-phosphate <=> D-Erythrose 4-phosphate. D-Fructose 6-phosphate + Orthophosphate <=> Acetyl phosphate + D-Erythrose 4-phosphate + H2O (R00761, EC 4.1.2.22). Catalysed by xylulose-5-phosphate/fructose-6-phosphate phosphoketolase: MGAD_07900.
  D-Fructose 6-phosphate <=> D-Fructose 1,6-bisphosphate. Diphosphate + D-Fructose 6-phosphate <=> Orthophosphate + D-Fructose 1,6-bisphosphate (R00764, EC 2.7.1.90). Catalysed by ATP-dependent phosphofructokinase / diphosphate-dependent phosphofructokinase: pfkA.
  D-Ribose 5-phosphate <=> 5-Phospho-alpha-D-ribose 1-diphosphate. ATP + D-Ribose 5-phosphate <=> AMP + 5-Phospho-alpha-D-ribose 1-diphosphate (R01049, EC 2.7.6.1). Catalysed by ribose-phosphate pyrophosphokinase: prs (MGAD_31070).
  Glutaconyl-1-CoA <=> Crotonoyl-CoA. Glutaconyl-1-CoA <=> Crotonoyl-CoA + CO2 (R03028, EC 1.3.8.6, 7.2.4.5). Catalysed by glutaconyl-CoA/methylmalonyl-CoA decarboxylase subunit delta: MGAD_09000.
  Hydrogen sulfide + O-Acetyl-L-serine <=> Acetate + L-Cysteine. O-Acetyl-L-serine + Hydrogen sulfide <=> L-Cysteine + Acetate (R00897, EC 2.5.1.47). Catalysed by cysteine synthase: MGAD_38810.
  L-Serine <=> 5,10-Methylenetetrahydromethanopterin. L-Serine + 5,6,7,8-Tetrahydromethanopterin <=> 5,10-Methylenetetrahydromethanopterin + Glycine + H2O (R09099, EC 2.1.2.1). Catalysed by glycine hydroxymethyltransferase: glyA.
  2-Phospho-D-glycerate <=> 3-Phospho-D-glycerate (R01518, EC 5.4.2.11). Catalysed by 2,3-bisphosphoglycerate-dependent phosphoglycerate mutase: gpmA (MGAD_49170).
  alpha-D-Glucose 6-phosphate <=> beta-D-Fructose 6-phosphate (R02740, EC 5.3.1.9). Catalysed by glucose-6-phosphate isomerase: pgi.
  Homogentisate <=> 4-Maleylacetoacetate. Homogentisate + Oxygen <=> 4-Maleylacetoacetate (R02519, EC 1.13.11.5). Catalysed by homogentisate 1,2-dioxygenase: hmgA (MGAD_23640).
  4-Hydroxybenzoate <=> Phenol. 4-Hydroxybenzoate <=> Phenol + CO2 (R01238, EC 4.1.1.61). Catalysed by flavin prenyltransferase: ubiX (MGAD_05420).
  3,4-Dihydroxybenzoate <=> 3-Carboxy-cis,cis-muconate. 3,4-Dihydroxybenzoate + Oxygen <=> 3-Carboxy-cis,cis-muconate (R01631, EC 1.13.11.3). Catalysed by protocatechuate 3,4-dioxygenase, alpha subunit: pcaG_1 (MGAD_12760), pcaG_2 (MGAD_32080); protocatechuate 3,4-dioxygenase, beta subunit: pcaH (MGAD_12770).
  S-(Hydroxymethyl)glutathione <=> S-Formylglutathione. S-(Hydroxymethyl)glutathione + NAD+ <=> S-Formylglutathione + NADH + H+ (R06983, EC 1.1.1.284). Catalysed by S-(hydroxymethyl)glutathione dehydrogenase / alcohol dehydrogenase: MGAD_36260, MGAD_44950.
  Methylamine <=> N-Methyl-L-glutamate. Methylamine + L-Glutamate <=> Ammonia + N-Methyl-L-glutamate (R01586, EC 2.1.1.21). Catalysed by methylamine---glutamate N-methyltransferase subunit A: MGAD_39240; methylamine---glutamate N-methyltransferase subunit B: MGAD_39250; methylamine---glutamate N-methyltransferase subunit C: MGAD_39260.
  D-Gluconic acid <=> 6-Phospho-D-gluconate. ATP + D-Gluconic acid <=> ADP + 6-Phospho-D-gluconate (R01737, EC 2.7.1.12). Catalysed by gluconokinase: aroK_1 (MGAD_09880).
  L-Aspartate 4-semialdehyde <=> (2S,4S)-4-Hydroxy-2,3,4,5-tetrahydrodipicolinate. L-Aspartate 4-semialdehyde + Pyruvate <=> (2S,4S)-4-Hydroxy-2,3,4,5-tetrahydrodipicolinate + H2O (R10147, EC 4.3.3.7). Catalysed by 4-hydroxy-tetrahydrodipicolinate synthase: dapA (MGAD_15680), MGAD_19760, MGAD_31640.
  Ectoine <=> 5-Hydroxyectoine. Ectoine + 2-Oxoglutarate + Oxygen <=> 5-Hydroxyectoine + Succinate + CO2 (R08050, EC 1.14.11.55). Catalysed by ectoine hydroxylase: thpD (MGAD_30340).
  Pimeloyl-CoA <=> 6-Carboxyhex-2-enoyl-CoA. Pimeloyl-CoA + NAD+ <=> 6-Carboxyhex-2-enoyl-CoA + NADH + H+ (R05311, EC 1.3.1.62). Catalysed by pimeloyl-CoA dehydrogenase large subunit: MGAD_06410; pimeloyl-CoA dehydrogenase small subunit: MGAD_20000.
  3-Hydroxypimeloyl-CoA <=> 3-Oxopimeloyl-CoA. 3-Hydroxypimeloyl-CoA + NAD+ <=> 3-Oxopimeloyl-CoA + NADH + H+ (R05305, EC 1.1.1.35). Catalysed by 3-hydroxyacyl-CoA dehydrogenase / enoyl-CoA hydratase / 3-hydroxybutyryl-CoA epimerase: MGAD_35040.
  3-Oxopimeloyl-CoA <=> Glutaryl-CoA. 3-Oxopimeloyl-CoA + CoA <=> Glutaryl-CoA + Acetyl-CoA (R05586, EC 2.3.1.16). Catalysed by acetyl-CoA acyltransferase: MGAD_19780, fadA5, fadA6, MGAD_13150, ltp1_1, ltp1_2, MGAD_52880, MGAD_56700.
  5-Hydroxy-2-oxo-4-ureido-2,5-dihydro-1H-imidazole-5-carboxylate <=> (S)-Allantoin. 5-Hydroxy-2-oxo-4-ureido-2,5-dihydro-1H-imidazole-5-carboxylate <=> (S)-Allantoin + CO2 (R06604, EC 4.1.1.97). Catalysed by 2-oxo-4-hydroxy-4-carboxy-5-ureidoimidazoline decarboxylase: MGAD_38320.
  (S)-Allantoin <=> Allantoate. (S)-Allantoin + H2O <=> Allantoate (R02425, EC 3.5.2.5). Catalysed by allantoinase: MGAD_35100.
  Allantoate <=> (S)-Ureidoglycolate + Urea. Allantoate + H2O <=> (S)-Ureidoglycolate + Urea (R02422, EC 3.5.3.4). Catalysed by allantoicase: alc (MGAD_35090).
  Urea <=> HCO3- + Ammonia. Urea + 2 H2O <=> HCO3- + 2 Ammonia (R13420, EC 3.5.1.5). Catalysed by urease subunit alpha: ureC (MGAD_07750); urease subunit beta: ureB (MGAD_07740); urease subunit gamma: ureA (MGAD_07730).
  Ammonia <=> L-Glutamine. ATP + L-Glutamate + Ammonia <=> ADP + Orthophosphate + L-Glutamine (R00253, EC 6.3.1.2). Catalysed by glutamine synthetase: glnA_1 (MGAD_04040), glnA_2 (MGAD_04120), glnA_3 (MGAD_08360), MGAD_16420, glnT (MGAD_39230), glnN (MGAD_58450).
  (S)-Allantoin <=> (R)(-)-Allantoin (R03925, EC 5.1.99.3). Catalysed by allantoin racemase: MGAD_35110.
  Acrylic acid <=> Propenoyl-CoA. Acetyl-CoA + Acrylic acid <=> Acetate + Propenoyl-CoA (R05509, EC 2.8.3.12). Catalysed by glutaconate CoA-transferase, subunit A: MGAD_37350.
  Acrylic acid <=> Acrylamide. Acrylic acid + Ammonia <=> Acrylamide + H2O (R05551, EC 3.5.1.4). Catalysed by amidase: MGAD_01770, MGAD_17140, MGAD_34990, MGAD_43510, amiB2 (MGAD_54510), MGAD_55890.
  Acrylamide <=> Acrylonitrile. Acrylamide <=> Acrylonitrile + H2O (R05379, EC 4.2.1.84). Catalysed by nitrile hydratase subunit alpha: nthA (MGAD_12890); nitrile hydratase subunit beta: MGAD_12880.
  3'-Phosphoadenylyl sulfate <=> Adenylyl sulfate. 3'-Phosphoadenylyl sulfate + H2O <=> Adenylyl sulfate + Orthophosphate (R00508, EC 3.1.3.7). Catalysed by 3'(2'), 5'-bisphosphate nucleotidase: MGAD_10710, MGAD_54990; bifunctional oligoribonuclease and PAP phosphatase NrnA: MGAD_16120.
  O-Succinyl-L-homoserine + Hydrogen sulfide <=> L-Homocysteine + Succinate (R01288, EC 2.5.1.48, 2.5.1.-). Catalysed by cystathionine gamma-synthase: MGAD_29880; O-succinylhomoserine sulfhydrylase: metZ (MGAD_47900).
  Hydrogen sulfide <=> Polysulfide. n Hydrogen sulfide + n Quinone <=> Polysulfide + n Hydroquinone (R10152, EC 1.8.5.4). Catalysed by sulfide:quinone oxidoreductase: sqr (MGAD_51810), MGAD_58500.
  3-Oxoadipate <=> 3-Oxoadipyl-CoA. Succinyl-CoA + 3-Oxoadipate <=> Succinate + 3-Oxoadipyl-CoA (R02990, EC 2.8.3.6). Catalysed by 3-oxoadipate CoA-transferase, alpha subunit: MGAD_12730; 3-oxoadipate CoA-transferase, beta subunit: catJ (MGAD_12720).
  Methanethiol <=> Dimethyl sulfide. S-Adenosyl-L-methionine + Methanethiol <=> S-Adenosyl-L-homocysteine + Dimethyl sulfide (R11546, EC 2.1.1.334). Catalysed by methanethiol S-methyltransferase: MGAD_29030.
  Thiosulfate <=> Sulfite. Thiosulfate + Cyanide ion <=> Sulfite + Thiocyanate (R01931, EC 2.8.1.1). Catalysed by thiosulfate/3-mercaptopyruvate sulfurtransferase: sseA (MGAD_25430), MGAD_35620, MGAD_37810.
  Parapyruvate <=> Pyruvate. Parapyruvate <=> 2 Pyruvate (R00008, EC 4.1.3.17). Catalysed by 4-hydroxy-4-methyl-2-oxoglutarate aldolase: MGAD_32400.
  Carbamoyl phosphate <=> Ammonia + CO2. ATP + Ammonia + HCO3- <=> ADP + Carbamoyl phosphate + H2O (R00150, EC 2.7.2.2). Catalysed by carbamate kinase: arcC (MGAD_22410).
  D-Glucose 1-phosphate <=> UDP-glucose. UTP + D-Glucose 1-phosphate <=> Diphosphate + UDP-glucose (R00289, EC 2.7.7.9). Catalysed by UTP--glucose-1-phosphate uridylyltransferase: galU (MGAD_32570).
  UDP-glucose <=> UDP-glucuronate. UDP-glucose + H2O + 2 NAD+ <=> UDP-glucuronate + 2 NADH + 2 H+ (R00286, EC 1.1.1.22). Catalysed by UDPglucose 6-dehydrogenase: MGAD_47220.
  4-Carboxy-4-hydroxy-2-oxoadipate <=> Pyruvate + Oxaloacetate. 4-Carboxy-4-hydroxy-2-oxoadipate <=> Oxaloacetate + Pyruvate (R00350, EC 4.1.3.17). Catalysed by 4-hydroxy-4-methyl-2-oxoglutarate aldolase: MGAD_32400.
  O-Phospho-L-serine <=> L-Serine. O-Phospho-L-serine + H2O <=> L-Serine + Orthophosphate (R00582, EC 3.1.3.3). Catalysed by phosphoserine phosphatase: serB (MGAD_18850).
  Ethanol <=> Acetaldehyde. Ethanol + NADP+ <=> Acetaldehyde + NADPH + H+ (R00746, EC 1.1.1.2). Catalysed by alcohol dehydrogenase (NADP+): adhC2 (MGAD_18890).
  Ethanol <=> Acetaldehyde. Ethanol + NAD+ <=> Acetaldehyde + NADH + H+ (R00754, EC 1.1.1.1). Catalysed by S-(hydroxymethyl)glutathione dehydrogenase / alcohol dehydrogenase: MGAD_36260, MGAD_44950; alcohol dehydrogenase, propanol-preferring: adhA (MGAD_07860), MGAD_38630.
  D-Fructose 1-phosphate <=> Glycerone phosphate. D-Fructose 1-phosphate <=> Glycerone phosphate + D-Glyceraldehyde (R02568, EC 4.1.2.13). Catalysed by fructose-bisphosphate aldolase, class I: MGAD_05480, MGAD_46100; fructose-bisphosphate aldolase, class II: fbaA.
  alpha-D-Glucose <=> beta-D-Glucose (R01602, EC 5.1.3.3). Catalysed by aldose 1-epimerase: MGAD_47540.
  beta-D-Glucose <=> D-Glucono-1,5-lactone. beta-D-Glucose + NAD+ <=> D-Glucono-1,5-lactone + NADH + H+ (R01520, EC 1.1.1.47). Catalysed by glucose 1-dehydrogenase: MGAD_50740.
  D-Glucono-1,5-lactone <=> D-Gluconic acid. D-Glucono-1,5-lactone + H2O <=> D-Gluconic acid (R01519, EC 3.1.1.17). Catalysed by gluconolactonase: MGAD_50940.
  beta-D-Glucose <=> D-Glucono-1,5-lactone. beta-D-Glucose + NADP+ <=> D-Glucono-1,5-lactone + NADPH + H+ (R01521, EC 1.1.1.47). Catalysed by glucose 1-dehydrogenase: MGAD_50740.
  beta-D-Glucose <=> beta-D-Glucose 6-phosphate. ATP + beta-D-Glucose <=> ADP + beta-D-Glucose 6-phosphate (R01600, EC 2.7.1.2). Catalysed by glucokinase: MGAD_28610.
  beta-D-Glucose <=> beta-D-Glucose 6-phosphate. Polyphosphate + beta-D-Glucose <=> Polyphosphate + beta-D-Glucose 6-phosphate (R02187, EC 2.7.1.63). Catalysed by polyphosphate glucokinase: MGAD_14750.
  alpha-D-Glucose <=> alpha-D-Glucose 6-phosphate. ATP + alpha-D-Glucose <=> ADP + alpha-D-Glucose 6-phosphate (R01786, EC 2.7.1.2). Catalysed by glucokinase: MGAD_28610.
  alpha-D-Glucose <=> alpha-D-Glucose 6-phosphate. Polyphosphate + alpha-D-Glucose <=> Polyphosphate + alpha-D-Glucose 6-phosphate (R02189, EC 2.7.1.63). Catalysed by polyphosphate glucokinase: MGAD_14750.
  D-Glucose 1-phosphate <=> alpha-D-Glucose 6-phosphate (R00959, EC 5.4.2.2). Catalysed by phosphoglucomutase: pgm (MGAD_20280).
  Butanal <=> Butanoyl-CoA. Butanal + CoA + NAD+ <=> Butanoyl-CoA + NADH + H+ (R01172, EC 1.2.1.10). Catalysed by acetaldehyde dehydrogenase: mhpF.
  myo-Inositol <=> 2,4,6/3,5-Pentahydroxycyclohexanone. myo-Inositol + NAD+ <=> 2,4,6/3,5-Pentahydroxycyclohexanone + NADH + H+ (R01183, EC 1.1.1.18). Catalysed by myo-inositol 2-dehydrogenase / D-chiro-inositol 1-dehydrogenase: MGAD_00440, iolG (MGAD_58590).
  2,4,6/3,5-Pentahydroxycyclohexanone <=> 3D-3,5/4-Trihydroxycyclohexane-1,2-dione. 2,4,6/3,5-Pentahydroxycyclohexanone <=> 3D-3,5/4-Trihydroxycyclohexane-1,2-dione + H2O (R02782, EC 4.2.1.44). Catalysed by inosose dehydratase: MGAD_00430, MGAD_58600.
  3D-3,5/4-Trihydroxycyclohexane-1,2-dione <=> 5-Deoxy-D-glucuronate. 3D-3,5/4-Trihydroxycyclohexane-1,2-dione + H2O <=> 5-Deoxy-D-glucuronate (R08603, EC 3.7.1.22). Catalysed by 3D-(3,5/4)-trihydroxycyclohexane-1,2-dione acylhydrolase (decyclizing): MGAD_58610.
  5-Deoxy-D-glucuronate <=> 2-Deoxy-5-keto-D-gluconic acid (R08503, EC 5.3.1.30). Catalysed by 5-deoxy-glucuronate isomerase: MGAD_58620.
  2-Deoxy-5-keto-D-gluconic acid <=> 2-Deoxy-5-keto-D-gluconic acid 6-phosphate. 2-Deoxy-5-keto-D-gluconic acid + ATP <=> 2-Deoxy-5-keto-D-gluconic acid 6-phosphate + ADP (R05661, EC 2.7.1.92). Catalysed by 5-dehydro-2-deoxygluconokinase: MGAD_58640.
  Benzoyl phosphate <=> Benzoate. Benzoyl phosphate + H2O <=> Benzoate + Orthophosphate (R01421, EC 3.6.1.7). Catalysed by acylphosphatase: acyP (MGAD_17920).
  Cholesterol <=> Cholest-4-en-3-one. Cholesterol + Oxygen <=> Cholest-4-en-3-one + Hydrogen peroxide (R01459, EC 1.1.3.6). Catalysed by cholesterol oxidase: MGAD_19070, MGAD_26560.
  Cholest-4-en-3-one <=> Delta4-Dafachronic acid. Cholest-4-en-3-one + 6 Reduced ferredoxin + 6 H+ + 3 Oxygen <=> Delta4-Dafachronic acid + 6 Oxidized ferredoxin + 4 H2O (R11357, EC 1.14.15.29). Catalysed by cholest-4-en-3-one 26-monooxygenase: MGAD_08800, MGAD_22900, MGAD_36130, MGAD_37260.
  Delta4-Dafachronic acid <=> (25S)-3-Oxocholest-4-en-26-oyl-CoA. ATP + Delta4-Dafachronic acid + CoA <=> AMP + Diphosphate + (25S)-3-Oxocholest-4-en-26-oyl-CoA (R10770, EC 6.2.1.42). Catalysed by 3-oxocholest-4-en-26-oate---CoA ligase: MGAD_19580, MGAD_19730, MGAD_36840.
  (25S)-3-Oxocholest-4-en-26-oyl-CoA <=> 3-Oxocholest-4,24-dien-26-oyl-CoA. (25S)-3-Oxocholest-4-en-26-oyl-CoA + Acceptor <=> 3-Oxocholest-4,24-dien-26-oyl-CoA + Reduced acceptor (R13463, EC 1.3.99.-). Catalysed by 3-oxocholest-4-en-26-oyl-CoA dehydrogenase alpha subunit: fadE26 (MGAD_21060), MGAD_22970, MGAD_36780; 3-oxocholest-4-en-26-oyl-CoA dehydrogenase beta subunit: MGAD_21090, MGAD_36790.
  Cholest-4-en-3-one <=> (25R)-3-Oxocholest-4-en-26-oate. Cholest-4-en-3-one + 6 Reduced [2Fe-2S] ferredoxin + 3 Oxygen <=> (25R)-3-Oxocholest-4-en-26-oate + 6 Oxidized [2Fe-2S] ferredoxin + 4 H2O (R11361, EC 1.14.15.28). Catalysed by cholest-4-en-3-one 26-monooxygenase: cyp142 (MGAD_36860).
  (25R)-3-Oxocholest-4-en-26-oate <=> (25R)-3-Oxocholest-4-en-26-oyl-CoA. (25R)-3-Oxocholest-4-en-26-oate + ATP + CoA <=> (25R)-3-Oxocholest-4-en-26-oyl-CoA + AMP + Diphosphate (R13461, EC 6.2.1.42). Catalysed by 3-oxocholest-4-en-26-oate---CoA ligase: MGAD_19580, MGAD_19730, MGAD_36840.
  Pyridoxine <=> Pyridoxal. Pyridoxine + NADP+ <=> Pyridoxal + NADPH + H+ (R01708, EC 1.1.1.65). Catalysed by pyridoxine 4-dehydrogenase: MGAD_13990, MGAD_39010.
  Pyridoxamine <=> Pyridoxal. Pyridoxamine + H2O + Oxygen <=> Pyridoxal + Ammonia + Hydrogen peroxide (R01710, EC 1.4.3.5). Catalysed by pyridoxamine 5'-phosphate oxidase: pdxH (MGAD_34610).
  Pyridoxine <=> Pyridoxal. Pyridoxine + Oxygen <=> Pyridoxal + Hydrogen peroxide (R01711, EC 1.4.3.5). Catalysed by pyridoxamine 5'-phosphate oxidase: pdxH.
  L-Homoserine <=> O-Phospho-L-homoserine. ATP + L-Homoserine <=> ADP + O-Phospho-L-homoserine (R01771, EC 2.7.1.39). Catalysed by homoserine kinase: thrB (MGAD_55300).
  O-Phospho-L-homoserine <=> L-Threonine. O-Phospho-L-homoserine + H2O <=> L-Threonine + Orthophosphate (R01466, EC 4.2.3.1). Catalysed by threonine synthase: thrC (MGAD_55290).
  L-Threonine <=> Glycine. L-Threonine <=> Glycine + Acetaldehyde (R00751, EC 4.1.2.48). Catalysed by threonine aldolase: MGAD_39630.
  L-Homoserine <=> L-Aspartate 4-semialdehyde. L-Homoserine + NAD+ <=> L-Aspartate 4-semialdehyde + NADH + H+ (R01773, EC 1.1.1.3). Catalysed by homoserine dehydrogenase: MGAD_55280.
  L-Homoserine <=> L-Aspartate 4-semialdehyde. L-Homoserine + NADP+ <=> L-Aspartate 4-semialdehyde + NADPH + H+ (R01775, EC 1.1.1.3). Catalysed by homoserine dehydrogenase: MGAD_55280.
  L-Homoserine <=> O-Succinyl-L-homoserine. Succinyl-CoA + L-Homoserine <=> CoA + O-Succinyl-L-homoserine (R01777, EC 2.3.1.46). Catalysed by homoserine O-acetyltransferase/O-succinyltransferase: metX (MGAD_26170).
  Androstenedione <=> Androsta-1,4-diene-3,17-dione. Androstenedione + Acceptor <=> Androsta-1,4-diene-3,17-dione + Reduced acceptor (R09884, EC 1.3.99.4). Catalysed by 3-oxosteroid 1-dehydrogenase: MGAD_00930, MGAD_06670, MGAD_21490, ksdD (MGAD_37090), MGAD_56270.
  Androsta-1,4-diene-3,17-dione <=> 9alpha-Hydroxyandrosta-1,4-diene-3,17-dione. Androsta-1,4-diene-3,17-dione + 2 Reduced ferredoxin + 2 H+ + Oxygen <=> 9alpha-Hydroxyandrosta-1,4-diene-3,17-dione + 2 Oxidized ferredoxin + H2O (R09860, EC 1.14.15.30). Catalysed by 3-ketosteroid 9alpha-monooxygenase subunit A: MGAD_00940, MGAD_19550, MGAD_20060, MGAD_30280, kshA (MGAD_36970); 3-ketosteroid 9alpha-monooxygenase subunit B: kshB (MGAD_37710), MGAD_56920.
  3-Hydroxy-9,10-secoandrosta-1,3,5(10)-triene-9,17-dione <=> 3,4-Dihydroxy-9,10-secoandrosta-1,3,5(10)-triene-9,17-dione. 3-Hydroxy-9,10-secoandrosta-1,3,5(10)-triene-9,17-dione + Reduced FMN + Oxygen <=> 3,4-Dihydroxy-9,10-secoandrosta-1,3,5(10)-triene-9,17-dione + FMN + H2O (R09819, EC 1.14.14.12). Catalysed by 3-hydroxy-9,10-secoandrosta-1,3,5(10)-triene-9,17-dione monooxygenase: MGAD_01110, MGAD_23620, MGAD_37700, MGAD_57970, MGAD_57980.
  3,4-Dihydroxy-9,10-secoandrosta-1,3,5(10)-triene-9,17-dione <=> 3-Hydroxy-5,9,17-trioxo-4,5:9,10-disecoandrosta-1(10),2-dien-4-oate. 3,4-Dihydroxy-9,10-secoandrosta-1,3,5(10)-triene-9,17-dione + Oxygen <=> 3-Hydroxy-5,9,17-trioxo-4,5:9,10-disecoandrosta-1(10),2-dien-4-oate (R04597, EC 1.13.11.25). Catalysed by 3,4-dihydroxy-9,10-secoandrosta-1,3,5(10)-triene-9,17-dione 4,5-dioxygenase: MGAD_01100, MGAD_37680.
  Links 3-Hydroxy-5,9,17-trioxo-4,5:9,10-disecoandrosta-1(10),2-dien-4-oate and 3-[(3aS,4S,7aS)-7a-Methyl-1,5-dioxo-octahydro-1H-inden-4-yl]propanoate. 3-Hydroxy-5,9,17-trioxo-4,5:9,10-disecoandrosta-1(10),2-dien-4-oate + H2O <=> 3-[(3aS,4S,7aS)-7a-Methyl-1,5-dioxo-octahydro-1H-inden-4-yl]propanoate + (2Z,4Z)-2-Hydroxyhexa-2,4-dienoate (R09883, EC 3.7.1.17). Catalysed by 4,5:9,10-diseco-3-hydroxy-5,9,17-trioxoandrosta-1(10),2-diene-4-oate hydrolase: MGAD_37690.
  3-[(3aS,4S,7aS)-7a-Methyl-1,5-dioxo-octahydro-1H-inden-4-yl]propanoate <=> 3-[(3aS,4S,7aS)-7a-Methyl-1,5-dioxo-octahydro-1H-inden-4-yl]propanoyl-CoA. ATP + 3-[(3aS,4S,7aS)-7a-Methyl-1,5-dioxo-octahydro-1H-inden-4-yl]propanoate + CoA <=> AMP + Diphosphate + 3-[(3aS,4S,7aS)-7a-Methyl-1,5-dioxo-octahydro-1H-inden-4-yl]propanoyl-CoA (R10769, EC 6.2.1.41). Catalysed by HIP---CoA ligase: fadD3 (MGAD_37450), MGAD_57520.
  3-[(3aS,4S,7aS)-7a-Methyl-1,5-dioxo-octahydro-1H-inden-4-yl]propanoyl-CoA <=> 3-[(3aS,4S,5R,7aS)-5-Hydroxy-7a-methyl-1-oxooctahydro-1H-inden-4-yl]propanoyl-CoA (R13475, EC 1.1.-.-). Catalysed by hydroxylacyl dehydrogenase: MGAD_37430.
  (4R,7R)-4-Isopropenyl-7-methyl-2-oxo-oxepanone <=> (3R)-6-Hydroxy-3-isopropenyl-heptanoate. (4R,7R)-4-Isopropenyl-7-methyl-2-oxo-oxepanone + H2O <=> (3R)-6-Hydroxy-3-isopropenyl-heptanoate (R06390, EC 3.1.1.83). Catalysed by epsilon-lactone hydrolase: mbtJ (MGAD_26470).
  Cyclohexanone <=> epsilon-Caprolactone. Cyclohexanone + Oxygen + NADPH + H+ <=> epsilon-Caprolactone + NADP+ + H2O (R02231, EC 1.14.13.22). Catalysed by cyclohexanone monooxygenase: MGAD_16890, MGAD_34050.
  epsilon-Caprolactone <=> 6-Hydroxyhexanoic acid. epsilon-Caprolactone + H2O <=> 6-Hydroxyhexanoic acid (R03751, EC 3.1.1.17, 3.1.1.83). Catalysed by gluconolactonase: MGAD_50940; epsilon-lactone hydrolase: mbtJ.
  N-Succinyl-LL-2,6-diaminoheptanedioate <=> LL-2,6-Diaminoheptanedioate. N-Succinyl-LL-2,6-diaminoheptanedioate + H2O <=> Succinate + LL-2,6-Diaminoheptanedioate (R02734, EC 3.5.1.18). Catalysed by succinyl-diaminopimelate desuccinylase: dapE (MGAD_53700).

Name of this pathway: Microbial metabolism in diverse environments - Mycolicibacterium gadium
KEGG pathway mgad01120
